De Novo Triacylglycerol Biosynthesis TG(22:0/20:3(8Z,11Z,14Z)/18:3(9Z,12Z,15Z)) (PW143809)

Organism: Mus musculus
Category: Metabolic
Propagated by homology from PW037143

Description
A triglyceride (TG, triacylglycerol, TAG, or triacylglyceride) is an ester derived from glycerol and three fatty acids. Triglycerides are the main constituents of body fat in humans and other animals, as well as vegetable fat. They are also present in the blood to enable the bidirectional transference of adipose fat and blood glucose from the liver, and are a major component of human skin oils. (Wikipedia) De novo biosynthesis of triglycerides is also known as the phosphatidic acid pathway, and it is mainly associated with the liver and adipose tissue. All membrane-localized enzymes are coloured dark green in the image. First, dihydroxyacetone phosphate (or glycerone phosphate) from glycolysis is used by the cytosolic enzyme glycerol-3-phosphate dehydrogenase [NAD(+)] to synthesize sn-glycerol 3-phosphate. Second, the mitochondrial outer membrane enzyme glycerol-3-phosphate acyltransferase esterifies an acyl-group to the sn-1 position of sn-glycerol 3-phosphate to form 1-acyl-sn-glycerol 3-phosphate (lysophosphatidic acid or LPA). The next three steps are localized to the endoplasmic reticulum membrane. The enzyme 1-acyl-sn-glycerol-3-phosphate acyltransferase converts LPA into phosphatidic acid (1,2-diacyl-sn-glycerol 3-phosphate) by esterifying an acyl-group to the sn-2 position of the glycerol backbone. Next, magnesium-dependent phosphatidate phosphatase catalyzes the conversion of phosphatidic acid into diacylglycerol. Last, the enzyme diacylglycerol O-acyltransferase synthesizes triacylglycerol from diacylglycerol and a fatty acyl-CoA.

Proteins
Glycerol-3-phosphate dehydrogenase [NAD(+)], cytoplasmic (Gpd1, P13707); Glycerol-3-phosphate dehydrogenase [NAD(+)], cytoplasmic (Gpd1, Q5DTS5); Glycerol-3-phosphate acyltransferase; 1-acyl-sn-glycerol-3-phosphate acyltransferase

Genes in the diagram
Gpam, Agpat1, Lpin1, Dgat1

Metabolites
Coenzyme A; DG(22:0/20:3(8Z,11Z,14Z)/0:0); Dihomo-γ-Linolenoyl-CoA; Dihydroxyacetone phosphate; Docosanoyl-CoA; Glycerol 3-phosphate; Hydrogen Ion; LysoPA(22:0/0:0); NAD; NADH; PA(22:0/20:3(8Z,11Z,14Z)); Phosphate; TG(22:0/20:3(8Z,11Z,14Z)/18:3(9Z,12Z,15Z)); Water; α-Linolenoyl-CoA

Reactions among these elements
1. Dihydroxyacetone phosphate + NADH => Glycerol 3-phosphate + NAD; catalyst: Glycerol-3-phosphate dehydrogenase [NAD(+)], cytoplasmic (Gpd1)
2. Docosanoyl-CoA + Glycerol 3-phosphate => Coenzyme A + LysoPA(22:0/0:0); catalyst: Glycerol-3-phosphate acyltransferase (Gpam)
3. LysoPA(22:0/0:0) + Dihomo-γ-Linolenoyl-CoA => Coenzyme A + PA(22:0/20:3(8Z,11Z,14Z)); catalyst: 1-Acyl-sn-glycerol-3-phosphate acyltransferase
4. PA(22:0/20:3(8Z,11Z,14Z)) + Water => DG(22:0/20:3(8Z,11Z,14Z)/0:0) + Phosphate; catalyst: Phosphatidate phosphatase
5. DG(22:0/20:3(8Z,11Z,14Z)/0:0) + α-Linolenoyl-CoA => TG(22:0/20:3(8Z,11Z,14Z)/18:3(9Z,12Z,15Z)) + Coenzyme A; catalyst: Diacylglycerol O-acyltransferase